A KEGG organism pathway
Organism: Pseudomonas solani PSBB082 (Prokaryotes > Bacteria > other Gammaproteobacteria > Pseudomonas)
Projected from a reference pathway through KEGG orthologs, so not all of it need apply to this organism.
Only part of this genome's gene assignments is listed here.

[Genes]
  ppk1 (ACSC9U_26845): polyphosphate kinase [K00937; EC 2.7.4.1]
  pnp (ACSC9U_29925): polyribonucleotide nucleotidyltransferase [K00962; EC 2.7.7.8]
  rho (ACSC9U_26860): transcription termination factor Rho [K03628]
  rhlB (ACSC9U_01090): ATP-dependent RNA helicase RhlB [K03732; EC 5.6.2.7]
  groL (ACSC9U_19485): chaperonin GroEL [K04077; EC 5.6.1.7]
  ACSC9U_07070: DEAD/DEAH box helicase [K05592; EC 5.6.2.7]
  ppk2 (ACSC9U_11105): polyphosphate kinase [K22468; EC 2.7.4.34]

This pathway is RNA degradation - Pseudomonas solani PSBB082.
KEGG pathway psob03018
Class: Genetic Information Processing > Folding, sorting and degradation
